Ubiquinone and other terpenoid-quinone biosynthesis in Salmonella enterica subsp enterica serovar Newport str CVM 35188
Subsystem of AGORA2 Salmonella enterica subsp enterica serovar Newport str CVM 35188, a genome-scale metabolic model of Salmonella enterica subsp enterica serovar Newport str CVM 35188, version 2.01. It holds 24 reactions and 19 genes.

reaction | equation | compartment | EC | gene rule | PMID
oxidoreductase | 2-Octaprenyl-3-methyl-6-methoxy-1,4-benzoquinone + NADPH + O2 -> H2O + NADP+ + 2-Octaprenyl-3-methyl-5-hydroxy-6-methoxy-1,4-benzoquinone | cytosol | 1.14.13.- | 789646.3.3097_16.peg | -
3-demethylubiquinone-9 3-o-methyltransferase | S-Adenosyl-L-methionine + 2-Octaprenyl-3-methyl-5-hydroxy-6-methoxy-1,4-benzoquinone <-> S-Adenosyl-L-homocysteine + Ubiquinone-8 | cytosol | 2.1.1.64 | 789646.3.3940_11.peg or 789646.3.3940_11.peg or 789646.3.786_11.peg or 789646.3.786_11.peg | -
S-adenosylmethione:2-demthylmenaquinone methyltransferase (menaquinone 8) | 2-Demethylmenaquinone 8 + S-Adenosyl-L-methionine <-> S-Adenosyl-L-homocysteine + H+ + Menaquinone 8 | cytosol | - | 789646.3.1130.peg | -
S-adenosylmethione:2-demthylmenaquinole methyltransferase (menaquinone 8) | 2-Demethylmenaquinol 8 + S-Adenosyl-L-methionine -> S-Adenosyl-L-homocysteine + H+ + Menaquinol 8 | cytosol | 2.1.1.163 | - | -
Chorismate pyruvate lyase | chorismate -> 4-hydroxybenzoate + Pyruvate | cytosol | 4.1.3.40 | 789646.3.4573_1.peg | -
Hydroxybenzoate octaprenyltransferase | 4-hydroxybenzoate + all-trans-Octaprenyl diphosphate -> 3-Octaprenyl-4-hydroxybenzoate + Diphosphate | cytosol | 2.5.1.39 | 789646.3.4572_4.peg | -
Octaprenyl-hydroxybenzoate decarboxylase | 3-Octaprenyl-4-hydroxybenzoate + H+ -> 2-Octaprenylphenol + CO2 | cytosol | 4.1.1.- | 789646.3.1122_6.peg | -
R04987 | 2-Octaprenylphenol + H+ + NADPH + O2 -> 2-Octaprenyl-6-hydroxyphenol + H2O + NADP+ | cytosol | 1.14.13.- | 789646.3.494.peg | -
2-octaprenyl-6-hydroxyphenol methylase | 2-Octaprenyl-6-hydroxyphenol + S-Adenosyl-L-methionine -> 2-Octaprenyl-6-methoxyphenol + S-Adenosyl-L-homocysteine + H+ | cytosol | 2.1.1.222, 2.1.1.64 | 789646.3.3940_11.peg or 789646.3.3940_11.peg or 789646.3.786_11.peg or 789646.3.786_11.peg | -
2-octaprenyl-6-methoxyphenol hydroxylase | 2-Octaprenyl-6-methoxyphenol + O2 -> 2-Octaprenyl-6-methoxy-1,4-benzoquinone + H2O | cytosol | 1.14.13.- | 789646.3.493.peg | -
2-octaprenyl-6-methoxyphenol hydroxylase (anaerobic) | 2-Octaprenyl-6-methoxyphenol + 2 ATP + 3 H2O + NAD+ -> 2-Octaprenyl-6-methoxy-1,4-benzoquinol + 2 ADP + 3 H+ + NADH + 2 phosphate | cytosol | 1.14.13.- | - | -
2-Octaprenyl-6-methoxy-benzoquinol methylase | 2-Octaprenyl-6-methoxy-1,4-benzoquinol + S-Adenosyl-L-methionine -> 2-Octaprenyl-3-methyl-6-methoxy- 1,4-benzoquinol + S-Adenosyl-L-homocysteine + H+ | cytosol | 2.1.1.201 | - | -
2-Octaprenyl-3-methyl-6-methoxy-1,4-benzoquinol hydroxylase (anaerobic) | 2-Octaprenyl-3-methyl-6-methoxy- 1,4-benzoquinol + 2 ATP + 3 H2O + NAD+ -> 2-Octaprenyl-3-methyl-5-hydroxy-6-methoxy-1,4-benzoquinol + 2 ADP + 3 H+ + NADH + 2 phosphate | cytosol | 1.14.13.- | - | -
3-Dimethylubiquinonol 3-methyltransferase | 2-Octaprenyl-3-methyl-5-hydroxy-6-methoxy-1,4-benzoquinol + S-Adenosyl-L-methionine -> S-Adenosyl-L-homocysteine + H+ + Ubiquinol-8 | cytosol | 2.1.1.64 | - | -
2-Octaprenylphenol hydroxylase (anaerobic) | 2-Octaprenylphenol + 2 ATP + 3 H2O + NAD+ -> 2-Octaprenyl-6-hydroxyphenol + 2 ADP + 3 H+ + NADH + 2 phosphate | cytosol | - | - | -
isochorismate synthase | chorismate <-> Isochorismate | cytosol | 5.4.99.6 | 789646.3.3906.peg | -
2-succinyl-5-enolpyruvyl-6-hydroxy-3-cyclohexene-1-carboxylic-acid synthase | 2-Oxoglutarate + H+ + Isochorismate -> 2-Succinyl-5-enolpyruvyl-6-hydroxy-3-cyclohexene-1-carboxylate + CO2 | cytosol | 2.2.1.9 | 789646.3.3907.peg | -
2-succinyl-6-hydroxy-2,4-cyclohexadiene-1-carboxylate synthase | 2-Succinyl-5-enolpyruvyl-6-hydroxy-3-cyclohexene-1-carboxylate -> 2-Succinyl-6-hydroxy-2,4-cyclohexadiene-1-carboxylate + Pyruvate | cytosol | 4.2.99.20 | 789646.3.3908.peg | -
O-succinylbenzoate-CoA synthase | 2-Succinyl-6-hydroxy-2,4-cyclohexadiene-1-carboxylate -> H2O + o-Succinylbenzoate | cytosol | 4.2.1.- | 789646.3.3910.peg | -
o-succinylbenzoate-CoA ligase | ATP + CoA + o-Succinylbenzoate -> AMP + Diphosphate + O-Succinylbenzoyl-CoA | cytosol | 6.2.1.26 | 789646.3.3911.peg | -
1,4-dihydroxy-2-naphthoyl-CoA synthase | H+ + O-Succinylbenzoyl-CoA -> 1,4-Dihydroxy-2-naphthoyl-CoA + H2O | cytosol | - | SEEN188_RS42260 or SEEN188_RS25905 | -
1,4-dihydroxy-2-naphthoyl-CoA hydrolase | 1,4-Dihydroxy-2-naphthoyl-CoA + H2O -> CoA + 1,4-Dihydroxy-2-naphthoate + H+ | cytosol | - | 789646.3.2544.peg | -
1,4-dihydroxy-2-naphthoate octaprenyltransferase | 1,4-Dihydroxy-2-naphthoate + all-trans-Octaprenyl diphosphate -> 2-Demethylmenaquinone 8 + CO2 + H+ + Diphosphate | cytosol | - | 789646.3.1803.peg | -
naphthoate synthase | O-Succinylbenzoyl-CoA -> CoA + 1,4-Dihydroxy-2-naphthoate | cytosol | 4.1.3.36 | 789646.3.3909.peg | -